Pyruvate metabolism in Staphylococcus aureus M0900
Subsystem of AGORA2 Staphylococcus aureus M0900, a genome-scale metabolic model of Staphylococcus aureus M0900, version 2.01. It holds 22 reactions and 27 genes.

1. aldehyde dehydrogenase (aminoacetaldehyde, nad[c]) (AACGLYDH), EC 1.2.1.3
   Aminoacetaldehyde + H2O + NAD+ ⇌ Glycine + 2 H+ + NADH  (cytosol)
   Genes: B469_RS14640 or B469_RS13745
   MetaNetX MNXR27865

2. acetoin dehydrogenase (ACTD), EC 1.1.1.5
   (R)-Acetoin + NAD+ → Diacetyl + H+ + NADH  (cytosol)
   Genes: B469_RS04415 or B469_RS17850
   MetaNetX MNXR15024

3. 2-Oxogluterate synthase (AKGS), EC 1.2.4.2, 1.8.1.4, 2.3.1.61
   CO2 + NADH + Succinyl-CoA → 2-Oxoglutarate + CoA + NAD+  (cytosol)
   Genes: B469_RS10825 or B469_RS10820
   MetaNetX MNXR595

4. alcohol dehydrogenase (glycerol) (ALCD19), EC 1.1.1.1
   D-Glyceraldehyde + H+ + NADH ⇌ Glycerol + NAD+  (cytosol)
   Genes: B469_RS04525 or B469_RS06725
   MetaNetX MNXR68334

5. Dihydroxyacetone phosphotransferase (DHAPT), EC 2.7.1.121
   glycerone + Phosphoenolpyruvate → Dihydroxyacetone phosphate + Pyruvate  (cytosol)
   Genes: B469_RS06950 or B469_RS06950 or B469_RS06945 or B469_RS06940
   MetaNetX MNXR1539

6. D-Lactate Dehydrogenase (LDH_D), EC 1.1.1.28
   D-lactate + NAD+ ⇌ H+ + NADH + Pyruvate  (cytosol)
   Genes: B469_RS16600 or B469_RS16780
   Rhea 16372; KEGG R00704; MetaNetX MNXR101037

7. pyruvate formate lyase (PFL), EC 2.3.1.54
   CoA + Pyruvate → Acetyl-CoA + Formate  (cytosol)
   Genes: B469_RS04905 or B469_RS04910
   MetaNetX MNXR4175

8. acetaldehyde dehydrogenase (acetylating) (ACALD), EC 1.2.1.10
   Acetaldehyde + CoA + NAD+ ⇌ Acetyl-CoA + H+ + NADH  (cytosol)
   Genes: B469_RS04525
   MetaNetX MNXR353

9. Acetyl-CoA:carbon-dioxide ligase (ADP-forming) (ACCOACL), EC 6.4.1.2
   Acetyl-CoA + Carboxybiotin-carboxyl-carrier protein → Holocarboxylase (biotin covalent bound to Lys residue of apoC) + Malonyl-CoA  (cytosol)
   Genes: B469_RS12480 and B469_RS12475
   MetaNetX MNXR48676

10. phosphotransacetylase (PTAr), EC 2.3.1.8
   Acetyl-CoA + phosphate ⇌ Acetyl phosphate + CoA  (cytosol)
   Genes: B469_RS06640
   MetaNetX MNXR4502

11. acetate kinase (ACKr), EC 2.7.2.1
   Acetate + ATP ⇌ Acetyl phosphate + ADP  (cytosol)
   Genes: B469_RS12530
   MetaNetX MNXR390

12. acylphosphatase (2) (ACYP_2), EC 3.6.1.7
   Acetyl phosphate + H2O → Acetate + H+ + phosphate  (cytosol)
   Genes: B469_RS10780
   MetaNetX MNXR461

13. pyruvate oxidase (POX), EC 1.2.2.2
   H2O + Pyruvate + Ubiquinone-8 → Acetate + CO2 + Ubiquinol-8  (cytosol)
   Genes: B469_RS16680 or B469_RS16680
   MetaNetX MNXR55841

14. pyruvate decarboxylase (PYRDC), EC 4.1.1.1
   H+ + Pyruvate → Acetaldehyde + CO2  (cytosol)
   Genes: B469_RS04720
   MetaNetX MNXR4550

15. Hydroxyacylglutathione Hydrolase (GLYOX), EC 3.1.2.6
   H2O + (R)-S-lactoylglutathionate(1-) → Reduced glutathione + H+ + D-lactate  (cytosol)
   Genes: B469_RS11710
   Rhea 25248; KEGG R01736; MetaNetX MNXR100353

16. D-Lactate dehydrogenase irreversible (D_LACD), EC 1.1.2.4, 1.1.2.5
   2 Ferricytochrome c + D-lactate → 2 Ferrocytochrome C + 2 H+ + Pyruvate  (cytosol)
   Genes: B469_RS16600 or B469_RS16780
   MetaNetX MNXR68632

17. D-lactate dehydrogenase (LDH_D2), EC 1.1.2.4
   D-lactate + Ubiquinone-8 → Pyruvate + Ubiquinol-8  (cytosol)
   Genes: B469_RS16780 or B469_RS16600
   MetaNetX MNXR69308

18. Lactaldehyde Dehydrogenase (LCADi), EC 1.2.1.22
   H2O + (S)-lactaldehyde + NAD+ → 2 H+ + L-lactate + NADH  (cytosol)
   Genes: B469_RS04620
   Rhea 14280; KEGG R01446; MetaNetX MNXR101018

19. L-Lactate dehydrogenase, irreversible (L_LACD)
   2 Ferricytochrome c + L-lactate → 2 Ferrocytochrome C + 2 H+ + Pyruvate  (cytosol)
   Genes: B469_RS04980 or B469_RS16995

20. L-Lactate dehydrogenase (ubiquinone) (L_LACD2), EC 1.1.2.3
   L-lactate + Ubiquinone-8 → Pyruvate + Ubiquinol-8  (cytosol)
   Genes: B469_RS04980 or B469_RS16995
   MetaNetX MNXR55668

21. L-Lactate dehydrogenase (menaquinone) (L_LACD3), EC 1.1.2.3
   L-lactate + Menaquinone 8 → Menaquinol 8 + Pyruvate  (cytosol)
   Genes: B469_RS04980 or B469_RS16995
   MetaNetX MNXR69304

22. Malic Enzyme (NADP) (ME2), EC 1.1.1.40
   L-malate + NADP+ → CO2 + NADPH + Pyruvate  (cytosol)
   Genes: B469_RS12485
   Rhea 18256; KEGG R00216; MetaNetX MNXR101443

Genes: B469_RS14640, B469_RS13745, B469_RS04525, B469_RS12480, B469_RS12475, B469_RS12530, B469_RS04415, B469_RS17850, B469_RS10780, B469_RS10825, B469_RS10820, B469_RS06725, B469_RS06950, B469_RS06945, B469_RS06940, B469_RS16600, B469_RS16780, B469_RS11710, B469_RS04620, B469_RS04980, B469_RS16995, B469_RS12485, B469_RS04905, B469_RS04910, B469_RS16680, B469_RS06640, B469_RS04720